One subsystem of AGORA2 Klebsiella pneumoniae 1191100241, a genome-scale metabolic model of Klebsiella pneumoniae 1191100241, version 2.01: 29 reactions and 68 genes.
Reactions are grouped by the subsystem they have in other AGORA2 strains.

reaction | equation | compartment | EC | gene rule | PMID
Deoxyribokinase | ATP + 2-deoxy-D-ribose => 2-deoxy-D-ribose 5-phosphate(2-) + ADP + H+ | cytoplasm | 2.7.1.15 | ISC_RS0119355 or WP_004184063.1 or ISC_RS0103145 or ISC_RS0119895 or ISC_RS0117640 or WP_019724863.1 or WP_025987870.1 | -
2-Deoxy-D-ribose-5-phosphate acetaldehyde-lyase | 2-deoxy-D-ribose 5-phosphate(2-) <=> Acetaldehyde + Glyceraldehyde 3-phosphate | cytoplasm | 4.1.2.4 | ISC_RS0117555 or ISC_RS0110730 | -
Transaldolase | Glyceraldehyde 3-phosphate + Sedoheptulose 7-phosphate <=> D-Erythrose 4-phosphate + D-Fructose 6-phosphate | cytoplasm | 2.2.1.2 | WP_002913732.1 or ISC_RS0103155 or WP_002887897.1 or ISC_RS0116100 or ISC_RS0100020 or WP_004200174.1 or WP_009308833.1 | -
Sedoheptulose 1,7-bisphosphate D-glyceraldehyde-3-phosphate-lyase | Sedoheptulose 1,7-bisphosphate <=> Dihydroxyacetone phosphate + D-Erythrose 4-phosphate | cytoplasm | 4.1.2.13 | ISC_RS0118450 or ISC_RS0117635 or ISC_RS0118960 | -
Transketolase | D-Erythrose 4-phosphate + D-xylulose 5-phosphate(2-) <=> D-Fructose 6-phosphate + Glyceraldehyde 3-phosphate | cytoplasm | 2.2.1.1 | WP_002893603.1 or ISC_RS0118465 or WP_002916513.1 or WP_002893604.1 or WP_002895757.1 or WP_019724998.1 or WP_002913734.1 or ISC_RS0116105 or ISC_RS0101710 or ISC_RS0107235 or ISC_RS0101705 or ISC_RS0107230 | -
D-xylulose-5-phosphate:thiamin diphosphate glycolaldehydetransferase | H+ + Thiamine diphosphate + D-xylulose 5-phosphate(2-) <=> alpha,beta-Dihydroxyethyl-ThDP + Glyceraldehyde 3-phosphate | cytoplasm | - | WP_004144655.1 | -
Transketolase | alpha-D-Ribose 5-phosphate + D-xylulose 5-phosphate(2-) <=> Glyceraldehyde 3-phosphate + Sedoheptulose 7-phosphate | cytoplasm | 2.2.1.1 | WP_002913734.1 or ISC_RS0116105 or WP_019724998.1 or WP_002916513.1 or ISC_RS0118465 or WP_002893603.1 or WP_002895757.1 or WP_002893604.1 or ISC_RS0101710 or ISC_RS0107235 or ISC_RS0101705 or ISC_RS0107230 | -
ATPSedoheptulose 7-phosphate 1-phosphotransferase | ATP + Sedoheptulose 7-phosphate => ADP + H+ + Sedoheptulose 1,7-bisphosphate | cytoplasm | 2.7.1.11 | ISC_RS0100115 or ISC_RS0121145 | -
2-Deoxy-D-Ribose 1-Phosphate 1, 5-Phosphomutase Ec:5.4.2.7 | 2-Deoxy-D-ribose 1-phosphate <=> 2-deoxy-D-ribose 5-phosphate(2-) | cytoplasm | 5.4.2.7 | WP_004151380.1 or ISC_RS0117545 or ISC_RS0113300 | -
D-Glucono-1,5-lactone lactonohydrolase | Gluconolactone + H2O <=> D-gluconate + H+ | cytoplasm | 3.1.1.17 | WP_002914112.1 | -
gluconate 2-dehydrogenase (acceptor) | FAD + D-gluconate => 2-Dehydro-D-gluconate + FADH2 | cytoplasm | 1.1.99.3 | ISC_RS0107260 or ISC_RS0107265 or ISC_RS0107255 | -
D-gluconate:NAPD oxidoreductase | D-gluconate + NADP+ <=> 2-Dehydro-D-gluconate + H+ + NADPH | cytoplasm | 1.1.1.215 | WP_004194026.1 | -
Gluconate dehydratase | D-gluconate => 2-Dehydro-3-deoxy-D-gluconate + H2O | cytoplasm | 4.2.1.39 | WP_002917960.1 | -
gluconokinase | ATP + D-gluconate => 6-Phospho-D-gluconate + ADP + H+ | cytoplasm | 2.7.1.12 | ISC_RS0120555 or WP_002920775.1 or WP_002920775.1 or ISC_RS0120555 | -
6-phosphogluconate dehydratase | 6-Phospho-D-gluconate => 2-Dehydro-3-deoxy-D-gluconate 6-phosphate + H2O | cytoplasm | 4.2.1.12 | ISC_RS0122040 or WP_002911425.1 | -
2-dehydro-3-deoxy-phosphogluconate aldolase | 2-Dehydro-3-deoxy-D-gluconate 6-phosphate => Glyceraldehyde 3-phosphate + Pyruvate | cytoplasm | 4.1.2.14 | - | -
Phosphogluconate Dehydrogenase | 6-Phospho-D-gluconate + NADP+ => CO2 + NADPH + D-ribulose 5-phosphate(2-) | cytoplasm | 1.1.1.351, 1.1.1.44 | ISC_RS0113125 | -
Ribulose 5-Phosphate 3-Epimerase | D-ribulose 5-phosphate(2-) <=> D-xylulose 5-phosphate(2-) | cytoplasm | 5.1.3.1 | WP_002920259.1 or ISC_RS0124405 or ISC_RS0110740 or ISC_RS0119535 | -
Ribose-5-Phosphate Isomerase | alpha-D-Ribose 5-phosphate <=> D-ribulose 5-phosphate(2-) | cytoplasm | 5.3.1.6 | ISC_RS0118425 or WP_002916495.1 | -
phosphogluconate dehydrogenase, NAD-dependent | 6-Phospho-D-gluconate + NAD+ => CO2 + NADH + D-ribulose 5-phosphate(2-) | cytoplasm | - | ISC_RS0113125 | -
Glucose dehydrogenase (ubiquinone-8 as acceptor), periplasmatic | D-glucose [periplasm] + H2O [periplasm] + Ubiquinone-8 [cytoplasm] => D-gluconate [periplasm] + H+ [periplasm] + Ubiquinol-8 [cytoplasm] | several | - | - | -
ATP:Sedoheptulose 1-Phosphotransferase | Sedoheptulose + ATP <=> Sedoheptulose 1-phosphate + ADP + H+ | cytoplasm | 2.7.1.3 | ISC_RS0111290 | -
6-Phosphogluconolactonase | 6-phospho-D-glucono-1,5-lactone + H2O => 6-Phospho-D-gluconate + H+ | cytoplasm | 3.1.1.31 | WP_004178372.1 or ISC_RS0116690 or WP_002895166.1 | -
Phosphopentomutase | alpha-D-Ribose 1-phosphate <=> alpha-D-Ribose 5-phosphate | cytoplasm | 5.4.2.-, 5.4.2.2, 5.4.2.7 | WP_004151380.1 or ISC_RS0117545 or ISC_RS0113300 | -
Phosphoribosylpyrophosphate Synthetase | ATP + alpha-D-Ribose 5-phosphate <=> AMP + H+ + 5-Phospho-alpha-D-ribose 1-diphosphate | cytoplasm | 2.7.6.1 | ISC_RS0106225 or WP_002910407.1 | -
Ribokinase | ATP + D-ribose => ADP + H+ + alpha-D-Ribose 5-phosphate | cytoplasm | 2.7.1.15 | WP_025987870.1 or ISC_RS0119895 or ISC_RS0103145 or ISC_RS0117640 or WP_019724863.1 or WP_004184063.1 or ISC_RS0119355 | -
D-Ribulokinase | ATP + D-ribulose => ADP + H+ + D-ribulose 5-phosphate(2-) | cytoplasm | 2.7.1.47 | ISC_RS0122595 or WP_009307430.1 or WP_002888368.1 or ISC_RS0118950 | -
L-ribulokinase (L-ribulose) | ATP + L-Ribulose => ADP + H+ + L-Ribulose 5-phosphate | cytoplasm | 2.7.1.16 | WP_002888368.1 or WP_009307430.1 or ISC_RS0122595 | -
Xylulokinase | ATP + D-xylulose => ADP + H+ + D-xylulose 5-phosphate(2-) | cytoplasm | 2.7.1.17 | ISC_RS0110725 or ISC_RS0115530 or ISC_RS0114330 or ISC_RS0118925 | -

Genes: ISC_RS0107260, ISC_RS0107265, ISC_RS0107255, ISC_RS0119355, WP_004184063.1, ISC_RS0103145, ISC_RS0119895, ISC_RS0117640, WP_019724863.1, WP_025987870.1, ISC_RS0117555, ISC_RS0110730, ISC_RS0122040, WP_002911425.1, ISC_RS0118450, ISC_RS0117635, ISC_RS0118960, WP_002914112.1, WP_002917960.1, WP_004194026.1, ISC_RS0113125, ISC_RS0120555, WP_002920775.1, ISC_RS0111290, ISC_RS0100115, ISC_RS0121145, WP_004178372.1, ISC_RS0116690, WP_002895166.1, WP_004151380.1, ISC_RS0117545, ISC_RS0113300, ISC_RS0106225, WP_002910407.1, ISC_RS0122595, WP_009307430.1, WP_002888368.1, ISC_RS0118950, WP_002920259.1, ISC_RS0124405, ISC_RS0110740, ISC_RS0119535, ISC_RS0118425, WP_002916495.1, WP_002913732.1, ISC_RS0103155, WP_002887897.1, ISC_RS0116100, ISC_RS0100020, WP_004200174.1, WP_009308833.1, WP_004144655.1, WP_002913734.1, ISC_RS0116105, WP_019724998.1, WP_002916513.1, ISC_RS0118465, WP_002893603.1, WP_002895757.1, WP_002893604.1, ISC_RS0101710, ISC_RS0107235, ISC_RS0101705, ISC_RS0107230, ISC_RS0110725, ISC_RS0115530, ISC_RS0114330, ISC_RS0118925

Subsystem: Pentose phosphate pathway